A KEGG organism pathway
Organism: Helicobacter pylori PeCan18 (Prokaryotes > Bacteria > Campylobacterota > Helicobacter)
Derived from the reference map by orthology, which does not show that the pathway is active here.

## Reactions
  L-Seryl-tRNA(Sec) + Selenophosphoric acid => L-Selenocysteinyl-tRNA(Sec). L-Seryl-tRNA(Sec) + Selenophosphoric acid <=> L-Selenocysteinyl-tRNA(Sec) + Orthophosphate (R08219, EC 2.9.1.1). Catalysed by L-seryl-tRNA(Ser) seleniumtransferase: HPPC18_07035.
  L-Selenocystathionine => Selenohomocysteine. L-Selenocystathionine + H2O <=> Selenohomocysteine + Ammonia + Pyruvate (R04941, EC 4.4.1.13). Catalysed by cysteine-S-conjugate beta-lyase: HPPC18_00550.
  L-Selenomethionine => Selenomethionyl-tRNA(Met). ATP + L-Selenomethionine + tRNA(Met) <=> AMP + Diphosphate + Selenomethionyl-tRNA(Met) (R04773, EC 6.1.1.10). Catalysed by methionyl-tRNA synthetase: HPPC18_05130.
  Selenite => Hydrogen selenide. Hydrogen selenide + 3 NADP+ + 3 H2O <=> Selenite + 3 NADPH + 5 H+ (R03596, EC 1.8.1.9). Catalysed by thioredoxin reductase (NADPH): HPPC18_05790, HPPC18_04075.
  Methylselenic acid => Methaneselenol. 2 NADPH + 2 H+ + Methylselenic acid <=> 2 NADP+ + 2 H2O + Methaneselenol (R09372, EC 1.8.1.9). Catalysed by thioredoxin reductase (NADPH): HPPC18_05790, HPPC18_04075.

Name of this pathway: Selenocompound metabolism - Helicobacter pylori PeCan18
KEGG pathway hca00450
Class: Metabolism > Metabolism of other amino acids
